poly(ribitol phosphate) wall teichoic acid biosynthesis II (S. aureus) in an organism or community that the file does not name
Subsystem of filtered-Reactions.tbl (DriesClose/Validation-PaRMMoSaHN), a genome-scale metabolic model of an organism or community that the file does not name. It holds 3 reactions and 1 gene.

- H2O + UDP-N-acetylglucosamine => UDP + N-Acetyl-D-mannosamine in the cytosol. UDP-N-acetyl-D-glucosamine 2-epimerase (EC 5.1.3.14), encoded by HFBJIN_02330.
- UDP-N-acetylglucosamine <=> UDP-N-acetyl-D-mannosamine in the cytosol. UDP-N-acetyl-D-glucosamine 2-epimerase (EC 5.1.3.14), encoded by HFBJIN_02330.
- H2O + UDP-N-acetyl-D-mannosamine => UDP + N-Acetyl-D-mannosamine in the cytosol. N-acetyl-D-mannosamine N-acetylmannosaminohydrolase (EC 5.1.3.14), encoded by HFBJIN_02330.